ecYeast9-isozyme (HanhanXioyoge/ECOMAP): Transport (part 35 of 37)
Organism: Saccharomyces cerevisiae S288C
5314 reactions and 664 genes.
The model file names no subsystems; reactions are grouped by the subsystem or pathway that their identifiers have in BiGG, VMH, KEGG or MetaCyc, so a group may be only a fragment of its pathway.

- H+ [peroxisome] + hydrogen peroxide [peroxisome] + TRX1 [peroxisome] + 0.00880936 prot_pool [cytoplasm] => 2 H2O [peroxisome] + TRX1 disulphide [peroxisome]. hydrogen peroxide reductase (thioredoxin) (EC 1.11.1.15), encoded by TRX1 and AHP1.
- 4-hydroxybenzoate [mitochondrion] + hexaprenyl diphosphate [mitochondrion] + 1501.41 prot_pool [cytoplasm] => 3-hexaprenyl-4-hydroxybenzoic acid [mitochondrion] + diphosphate [mitochondrion]. hydroxybenzoate octaprenyltransferase (EC 2.5.1.39), encoded by COQ2.
- 3-hexaprenyl-4-hydroxybenzoic acid [mitochondrion] => 3-hexaprenyl-4-hydroxybenzoic acid [cytoplasm]. 3-octaprenyl-4-hydroxybenzoate transport (reversible), no gene assigned.
- 3-hexaprenyl-4-hydroxybenzoic acid [cytoplasm] => 3-hexaprenyl-4-hydroxybenzoic acid [mitochondrion]. 3-octaprenyl-4-hydroxybenzoate transport, no gene assigned.
- ATP [mitochondrion] + coenzyme A [mitochondrion] + itaconate [mitochondrion] + 0.387061 prot_pool [cytoplasm] => ADP [mitochondrion] + itaconyl-CoA [mitochondrion] + phosphate [mitochondrion]. itaconate-CoA ligase (ADP-forming) (EC 6.2.1.5), encoded by LSC2 and LSC1.
- ADP [mitochondrion] + itaconyl-CoA [mitochondrion] + phosphate [mitochondrion] + 1.03451 prot_pool [cytoplasm] => ATP [mitochondrion] + coenzyme A [mitochondrion] + itaconate [mitochondrion]. itaconate-CoA ligase (ADP-forming) (reversible) (EC 6.2.1.5), encoded by LSC2 and LSC1.
- 1-pyrroline-3-hydroxy-5-carboxylic acid [mitochondrion] + 2 H2O [mitochondrion] + NAD [mitochondrion] + 11.9324 prot_pool [cytoplasm] => erythro-4-hydroxy-L-glutamic acid [mitochondrion] + H+ [mitochondrion] + NADH [mitochondrion]. L-1-pyrroline-3-hydroxy-5-carboxylate dehydrogenase (EC 1.2.1.88), encoded by PUT2.
- erythro-4-hydroxy-L-glutamic acid [mitochondrion] + H+ [mitochondrion] + NADH [mitochondrion] + 11.9324 prot_pool [cytoplasm] => 1-pyrroline-3-hydroxy-5-carboxylic acid [mitochondrion] + 2 H2O [mitochondrion] + NAD [mitochondrion]. L-1-pyrroline-3-hydroxy-5-carboxylate dehydrogenase (reversible) (EC 1.2.1.88), encoded by PUT2.
- erythro-4-hydroxy-L-glutamic acid [mitochondrion] + 2 H+ [mitochondrion] + NADH [mitochondrion] + 11.9324 prot_pool [cytoplasm] => H2O [mitochondrion] + L-4-hydroxyglutamic semialdehyde [mitochondrion] + NAD [mitochondrion]. L-4-hydroxyglutamate semialdehyde dehydrogenase (reversible) (EC 1.2.1.88), encoded by PUT2.
- H2O [mitochondrion] + L-4-hydroxyglutamic semialdehyde [mitochondrion] + NAD [mitochondrion] + 11.9324 prot_pool [cytoplasm] => erythro-4-hydroxy-L-glutamic acid [mitochondrion] + 2 H+ [mitochondrion] + NADH [mitochondrion]. L-4-hydroxyglutamate semialdehyde dehydrogenase (EC 1.2.1.88), encoded by PUT2.
- erythro-4-hydroxy-L-glutamic acid [mitochondrion] => erythro-4-hydroxy-L-glutamic acid [cytoplasm]. L-erythro-4-hydroxyglutamate transport (reversible), no gene assigned.
- erythro-4-hydroxy-L-glutamic acid [cytoplasm] => erythro-4-hydroxy-L-glutamic acid [mitochondrion]. L-erythro-4-hydroxyglutamate transport, no gene assigned.
- erythro-4-hydroxy-L-glutamic acid [cytoplasm] => erythro-4-hydroxy-L-glutamic acid [peroxisome]. L-erythro-4-hydroxyglutamate transport, no gene assigned.
- erythro-4-hydroxy-L-glutamic acid [peroxisome] => erythro-4-hydroxy-L-glutamic acid [cytoplasm]. L-erythro-4-hydroxyglutamate transport (reversible), no gene assigned.
- H2O [extracellular] + L-asparagine [extracellular] + 0.00187841 prot_pool [cytoplasm] => ammonium [extracellular] + L-aspartate [extracellular]. L-asparaginase (EC 3.5.1.1), encoded by ASP3-1.
- H2O [extracellular] + L-asparagine [extracellular] + 0.00187841 prot_pool [cytoplasm] => ammonium [extracellular] + L-aspartate [extracellular]. L-asparaginase (EC 3.5.1.1), encoded by ASP3-2.
- H2O [extracellular] + L-asparagine [extracellular] + 0.00187841 prot_pool [cytoplasm] => ammonium [extracellular] + L-aspartate [extracellular]. L-asparaginase (EC 3.5.1.1), encoded by ASP3-3.
- H2O [extracellular] + L-asparagine [extracellular] + 0.00187841 prot_pool [cytoplasm] => ammonium [extracellular] + L-aspartate [extracellular]. L-asparaginase (EC 3.5.1.1), encoded by ASP3-4.
- L-threonine [mitochondrion] + 0.0617799 prot_pool [cytoplasm] => 2-oxobutanoate [mitochondrion] + ammonium [mitochondrion]. L-threonine deaminase (EC 4.3.1.19), encoded by ILV1.
- 2-oxobutanoate [mitochondrion] + 1.47462 prot_pool [cytoplasm] => 2-oxobutanoate [cytoplasm]. 2-oxobutanoate transporter (reversible), encoded by AQR1.
- 2-oxobutanoate [cytoplasm] + 1.47462 prot_pool [cytoplasm] => 2-oxobutanoate [mitochondrion]. 2-oxobutanoate transporter, encoded by AQR1.
- 2-oxobutanoate [mitochondrion] + 1.56676 prot_pool [cytoplasm] => 2-oxobutanoate [cytoplasm]. 2-oxobutanoate transporter (reversible), encoded by JEN1.
- 2-oxobutanoate [cytoplasm] + 1.56676 prot_pool [cytoplasm] => 2-oxobutanoate [mitochondrion]. 2-oxobutanoate transporter, encoded by JEN1.
- H2O [nucleus] + leukotriene A4 [nucleus] + 1.069 prot_pool [cytoplasm] => (5S,6S)-di-HETE [nucleus]. leukotriene A4 hydrolase (EC 3.3.2.6), encoded by LAP2.
- (5S,6S)-di-HETE [nucleus] + 4.1321 prot_pool [cytoplasm] => H2O [nucleus] + leukotriene A4 [nucleus]. leukotriene A4 hydrolase (reversible) (EC 3.3.2.6), encoded by LAP2.
- H2O [nucleus] + leukotriene A4 [nucleus] + 1.069 prot_pool [cytoplasm] => Delta(6)-trans,Delta(8)-cis-leukotriene B4 [nucleus]. leukotriene A4 hydrolase (EC 3.3.2.6), encoded by LAP2.
- Delta(6)-trans,Delta(8)-cis-leukotriene B4 [nucleus] + 4.1321 prot_pool [cytoplasm] => H2O [nucleus] + leukotriene A4 [nucleus]. leukotriene A4 hydrolase (reversible) (EC 3.3.2.6), encoded by LAP2.
- H2O [nucleus] + leukotriene A4 [nucleus] + 1.069 prot_pool [cytoplasm] => leukotriene B4 [nucleus]. leukotriene A4 hydrolase (EC 3.3.2.6), encoded by LAP2.
- leukotriene B4 [nucleus] + 4.1321 prot_pool [cytoplasm] => H2O [nucleus] + leukotriene A4 [nucleus]. leukotriene A4 hydrolase (reversible) (EC 3.3.2.6), encoded by LAP2.
- ATP [mitochondrion] + L-lysine [mitochondrion] + tRNA(Lys) [mitochondrion] + 0.401945 prot_pool [cytoplasm] => AMP [mitochondrion] + diphosphate [mitochondrion] + Lys-tRNA(Lys) [mitochondrion]. lysyl-tRNA synthetase (EC 6.1.1.6), encoded by MSK1.
- 2 H+ [mitochondrion] + PRPP [mitochondrion] + quinolinate [mitochondrion] + 1.49838 prot_pool [cytoplasm] => carbon dioxide [mitochondrion] + diphosphate [mitochondrion] + nicotinic acid D-ribonucleotide [mitochondrion]. nicotinate-nucleotide diphosphorylase (carboxylating) (EC 2.4.2.19), encoded by BNA6.
- ATP [mitochondrion] + L-phenylalanine [mitochondrion] + tRNA(Phe) [mitochondrion] + 0.0252575 prot_pool [cytoplasm] => AMP [mitochondrion] + diphosphate [mitochondrion] + Phe-tRNA(Phe) [mitochondrion]. phenylalanyl-tRNA synthetase (EC 6.1.1.20), encoded by MSF1.
- FAD [mitochondrion] + L-proline [mitochondrion] + 0.441716 prot_pool [cytoplasm] => 1-pyrroline-5-carboxylate [mitochondrion] + FADH2 [mitochondrion]. proline oxidase (NAD) (EC 1.5.5.2), encoded by PUT1.
- 3 oxygen [mitochondrion] + 2 protoporphyrinogen [mitochondrion] + 7.57268 prot_pool [cytoplasm] => 6 H2O [mitochondrion] + 2 protoporphyrin [mitochondrion]. protoporphyrinogen oxidase (EC 1.3.3.4), encoded by HEM14.
- H+ [endoplasmic reticulum] + NADH [endoplasmic reticulum] + oxygen [endoplasmic reticulum] + squalene [endoplasmic reticulum] + 201.484 prot_pool [cytoplasm] => (S)-2,3-epoxysqualene [endoplasmic reticulum] + H2O [endoplasmic reticulum] + NAD [endoplasmic reticulum]. squalene epoxidase (NAD) (EC 1.14.14.17), encoded by ERG1.
- (S)-2,3-epoxysqualene [endoplasmic reticulum] => (S)-2,3-epoxysqualene [cytoplasm]. squalene-2,3-epoxide transport, no gene assigned.
- (S)-2,3-epoxysqualene [cytoplasm] => (S)-2,3-epoxysqualene [endoplasmic reticulum]. squalene-2,3-epoxide transport (reversible), no gene assigned.
- H+ [endoplasmic reticulum] + NADPH [endoplasmic reticulum] + oxygen [endoplasmic reticulum] + squalene [endoplasmic reticulum] + 201.484 prot_pool [cytoplasm] => (S)-2,3-epoxysqualene [endoplasmic reticulum] + H2O [endoplasmic reticulum] + NADP(+) [endoplasmic reticulum]. squalene epoxidase (NADP) (EC 1.14.14.17), encoded by ERG1.
- ATP [mitochondrion] + L-threonine [mitochondrion] + tRNA(Thr) [mitochondrion] + 4.52577 prot_pool [cytoplasm] => AMP [mitochondrion] + diphosphate [mitochondrion] + Thr-tRNA(Thr) [mitochondrion]. threonyl-tRNA synthetase (EC 6.1.1.3), encoded by MST1.
- isopentenyl diphosphate [mitochondrion] + pentaprenyl diphosphate [mitochondrion] + 15.7955 prot_pool [cytoplasm] => diphosphate [mitochondrion] + hexaprenyl diphosphate [mitochondrion]. trans-pentaprenyltranstransferase (EC 2.5.1.-), encoded by COQ1.
- ATP [mitochondrion] + L-tryptophan [mitochondrion] + tRNA(Trp) [mitochondrion] + 0.487698 prot_pool [cytoplasm] => AMP [mitochondrion] + diphosphate [mitochondrion] + Trp-tRNA(Trp) [mitochondrion]. tryptophanyl-tRNA synthetase (EC 6.1.1.2), encoded by MSW1.
- ATP [nucleus] + dUMP [nucleus] + 1.09832 prot_pool [cytoplasm] => ADP [nucleus] + dUDP [nucleus]. uridylate kinase (dUMP) (EC 2.7.4.14), encoded by URA6.
- (R)-mevalonate [extracellular] + 1.47462 prot_pool [cytoplasm] => (R)-mevalonate [cytoplasm]. (R)-mevalonate transport, encoded by AQR1.
- (R)-mevalonate [cytoplasm] + 1.47462 prot_pool [cytoplasm] => (R)-mevalonate [extracellular]. (R)-mevalonate transport (reversible), encoded by AQR1.
- (R)-mevalonate [extracellular] + 1.56676 prot_pool [cytoplasm] => (R)-mevalonate [cytoplasm]. (R)-mevalonate transport, encoded by JEN1.
- (R)-mevalonate [cytoplasm] + 1.56676 prot_pool [cytoplasm] => (R)-mevalonate [extracellular]. (R)-mevalonate transport (reversible), encoded by JEN1.
- (R,R)-2,3-butanediol [cytoplasm] => (R,R)-2,3-butanediol [extracellular]. (R,R)-butanediol transport, no gene assigned.
- (R,R)-2,3-butanediol [extracellular] => (R,R)-2,3-butanediol [cytoplasm]. (R,R)-butanediol transport (reversible), no gene assigned.
- 3-hexaprenyl-4,5-dihydroxybenzoic acid [cytoplasm] => 3-hexaprenyl-4,5-dihydroxybenzoic acid [mitochondrion]. 3-hexaprenyl-4,5-dihydroxybenzoate transport, no gene assigned.
- 3-hexaprenyl-4,5-dihydroxybenzoic acid [mitochondrion] => 3-hexaprenyl-4,5-dihydroxybenzoic acid [cytoplasm]. 3-hexaprenyl-4,5-dihydroxybenzoate transport (reversible), no gene assigned.
- 5-formyltetrahydrofolic acid [extracellular] => 5-formyltetrahydrofolic acid [cytoplasm]. 5-formyltetrahydrofolic acid transport, no gene assigned.
- 5-formyltetrahydrofolic acid [cytoplasm] => 5-formyltetrahydrofolic acid [extracellular]. 5-formyltetrahydrofolic acid transport (reversible), no gene assigned.
- 8-amino-7-oxononanoate [extracellular] + H+ [extracellular] + 1.40985 prot_pool [cytoplasm] => 8-amino-7-oxononanoate [cytoplasm] + H+ [cytoplasm]. 8-Amino-7-oxononanoate transport, encoded by BIO5.
- 8-amino-7-oxononanoate [cytoplasm] + H+ [cytoplasm] + 1.40985 prot_pool [cytoplasm] => 8-amino-7-oxononanoate [extracellular] + H+ [extracellular]. 8-Amino-7-oxononanoate transport (reversible), encoded by BIO5.
- ethanolamine [extracellular] + 1.40145 prot_pool [cytoplasm] => ethanolamine [cytoplasm]. ethanolamine transport, encoded by HNM1.
- ethanolamine [cytoplasm] + 1.40145 prot_pool [cytoplasm] => ethanolamine [extracellular]. ethanolamine transport (reversible), encoded by HNM1.
- folate [extracellular] => folate [cytoplasm]. folic acid transport, no gene assigned.
- folate [cytoplasm] => folate [extracellular]. folic acid transport (reversible), no gene assigned.
- isopentenyl diphosphate [cytoplasm] => isopentenyl diphosphate [mitochondrion]. isopentenyl diphosphate transport, no gene assigned.
- isopentenyl diphosphate [mitochondrion] => isopentenyl diphosphate [cytoplasm]. isopentenyl diphosphate transport (reversible), no gene assigned.
- H+ [extracellular] + L-arginine [extracellular] + 1.48566 prot_pool [cytoplasm] => H+ [cytoplasm] + L-arginine [cytoplasm]. L-arganine transport, encoded by CAN1.
- H+ [cytoplasm] + L-arginine [cytoplasm] + 1.48566 prot_pool [cytoplasm] => H+ [extracellular] + L-arginine [extracellular]. L-arganine transport (reversible), encoded by CAN1.
- H+ [extracellular] + L-arginine [extracellular] + 1.48275 prot_pool [cytoplasm] => H+ [cytoplasm] + L-arginine [cytoplasm]. L-arganine transport, encoded by GAP1.
- H+ [cytoplasm] + L-arginine [cytoplasm] + 1.48275 prot_pool [cytoplasm] => H+ [extracellular] + L-arginine [extracellular]. L-arganine transport (reversible), encoded by GAP1.
- H+ [extracellular] + L-arginine [extracellular] + 1.44566 prot_pool [cytoplasm] => H+ [cytoplasm] + L-arginine [cytoplasm]. L-arganine transport, encoded by ALP1.
- H+ [cytoplasm] + L-arginine [cytoplasm] + 1.44566 prot_pool [cytoplasm] => H+ [extracellular] + L-arginine [extracellular]. L-arganine transport (reversible), encoded by ALP1.
- H+ [vacuole] + L-arginine [cytoplasm] + 0.787556 prot_pool [cytoplasm] => H+ [cytoplasm] + L-arginine [vacuole]. L-arganine transport, encoded by YPQ1.
- L-arginine [vacuole] + 0.756481 prot_pool [cytoplasm] => L-arginine [cytoplasm]. Probable vacuolar amino acid transporter YPQ3 (PQ-loop repeat-containing protein 3) (Protein RTC2) (Restriction of telomere capping protein 2), encoded by RTC2.
- H+ [vacuole] + L-arginine [cytoplasm] + 1.16705 prot_pool [cytoplasm] => H+ [cytoplasm] + L-arginine [vacuole]. L-arganine transport, encoded by VBA2.
- L-arginine [vacuole] + 0.794467 prot_pool [cytoplasm] => L-arginine [cytoplasm]. Probable vacuolar amino acid transporter YPQ3 (PQ-loop repeat-containing protein 3) (Protein RTC2) (Restriction of telomere capping protein 2), encoded by YPQ2.
- H+ [cytoplasm] + L-arginine [cytoplasm] + 0.756481 prot_pool [cytoplasm] => H+ [mitochondrion] + L-arginine [mitochondrion]. arginine transport, encoded by RTC2.
- L-arginine [cytoplasm] + 0.756481 prot_pool [cytoplasm] => L-arginine [vacuole]. Probable vacuolar amino acid transporter YPQ3 (PQ-loop repeat-containing protein 3) (Protein RTC2) (Restriction of telomere capping protein 2) (reversible), encoded by RTC2.
- L-arginine [cytoplasm] + 0.794467 prot_pool [cytoplasm] => L-arginine [vacuole]. Probable vacuolar amino acid transporter YPQ3 (PQ-loop repeat-containing protein 3) (Protein RTC2) (Restriction of telomere capping protein 2) (reversible), encoded by YPQ2.
- H+ [extracellular] + L-asparagine [extracellular] + 1.57342 prot_pool [cytoplasm] => H+ [cytoplasm] + L-asparagine [cytoplasm]. L-asparagine transport, encoded by AGP1.
- H+ [cytoplasm] + L-asparagine [cytoplasm] + 1.57342 prot_pool [cytoplasm] => H+ [extracellular] + L-asparagine [extracellular]. L-asparagine transport (reversible), encoded by AGP1.
- H+ [extracellular] + L-asparagine [extracellular] + 1.6621 prot_pool [cytoplasm] => H+ [cytoplasm] + L-asparagine [cytoplasm]. L-asparagine transport, encoded by GNP1.
- H+ [cytoplasm] + L-asparagine [cytoplasm] + 1.6621 prot_pool [cytoplasm] => H+ [extracellular] + L-asparagine [extracellular]. L-asparagine transport (reversible), encoded by GNP1.
- H+ [extracellular] + L-asparagine [extracellular] + 1.48275 prot_pool [cytoplasm] => H+ [cytoplasm] + L-asparagine [cytoplasm]. L-asparagine transport, encoded by GAP1.
- H+ [cytoplasm] + L-asparagine [cytoplasm] + 1.48275 prot_pool [cytoplasm] => H+ [extracellular] + L-asparagine [extracellular]. L-asparagine transport (reversible), encoded by GAP1.
- H+ [extracellular] + L-asparagine [extracellular] + 1.53787 prot_pool [cytoplasm] => H+ [cytoplasm] + L-asparagine [cytoplasm]. L-asparagine transport, encoded by DIP5.
- H+ [cytoplasm] + L-asparagine [cytoplasm] + 1.53787 prot_pool [cytoplasm] => H+ [extracellular] + L-asparagine [extracellular]. L-asparagine transport (reversible), encoded by DIP5.
- H+ [vacuole] + L-asparagine [cytoplasm] + 1.47575 prot_pool [cytoplasm] => H+ [cytoplasm] + L-asparagine [vacuole]. L-asparagine transport, encoded by AVT1.
- H+ [vacuole] + L-asparagine [vacuole] + 1.70413 prot_pool [cytoplasm] => H+ [cytoplasm] + L-asparagine [cytoplasm]. L-aspartate transport, encoded by AVT3.
- L-asparagine [cytoplasm] + 1.6621 prot_pool [cytoplasm] => L-asparagine [mitochondrion]. asparagine transport, encoded by GNP1.
- H+ [vacuole] + L-asparagine [vacuole] + 1.80727 prot_pool [cytoplasm] => H+ [cytoplasm] + L-asparagine [cytoplasm]. L-aspartate transport, encoded by AVT4.
- H+ [extracellular] + L-cysteine [extracellular] + 1.53047 prot_pool [cytoplasm] => H+ [cytoplasm] + L-cysteine [cytoplasm]. L-cystine transport, encoded by BAP2.
- H+ [cytoplasm] + L-cysteine [cytoplasm] + 1.53047 prot_pool [cytoplasm] => H+ [extracellular] + L-cysteine [extracellular]. L-cystine transport (reversible), encoded by BAP2.
- H+ [extracellular] + L-cysteine [extracellular] + 1.5528 prot_pool [cytoplasm] => H+ [cytoplasm] + L-cysteine [cytoplasm]. L-cystine transport, encoded by TAT1.
- H+ [cytoplasm] + L-cysteine [cytoplasm] + 1.5528 prot_pool [cytoplasm] => H+ [extracellular] + L-cysteine [extracellular]. L-cystine transport (reversible), encoded by TAT1.
- H+ [extracellular] + L-cysteine [extracellular] + 1.57342 prot_pool [cytoplasm] => H+ [cytoplasm] + L-cysteine [cytoplasm]. L-cystine transport, encoded by AGP1.
- H+ [cytoplasm] + L-cysteine [cytoplasm] + 1.57342 prot_pool [cytoplasm] => H+ [extracellular] + L-cysteine [extracellular]. L-cystine transport (reversible), encoded by AGP1.
- H+ [extracellular] + L-cysteine [extracellular] + 1.52134 prot_pool [cytoplasm] => H+ [cytoplasm] + L-cysteine [cytoplasm]. L-cystine transport, encoded by BAP3.
- H+ [cytoplasm] + L-cysteine [cytoplasm] + 1.52134 prot_pool [cytoplasm] => H+ [extracellular] + L-cysteine [extracellular]. L-cystine transport (reversible), encoded by BAP3.
- H+ [extracellular] + L-cysteine [extracellular] + 1.6621 prot_pool [cytoplasm] => H+ [cytoplasm] + L-cysteine [cytoplasm]. L-cystine transport, encoded by GNP1.
- H+ [cytoplasm] + L-cysteine [cytoplasm] + 1.6621 prot_pool [cytoplasm] => H+ [extracellular] + L-cysteine [extracellular]. L-cystine transport (reversible), encoded by GNP1.
- H+ [extracellular] + L-cysteine [extracellular] + 1.48275 prot_pool [cytoplasm] => H+ [cytoplasm] + L-cysteine [cytoplasm]. L-cystine transport, encoded by GAP1.
- H+ [cytoplasm] + L-cysteine [cytoplasm] + 1.48275 prot_pool [cytoplasm] => H+ [extracellular] + L-cysteine [extracellular]. L-cystine transport (reversible), encoded by GAP1.
- H+ [extracellular] + L-cysteine [extracellular] + 1.47706 prot_pool [cytoplasm] => H+ [cytoplasm] + L-cysteine [cytoplasm]. L-cystine transport, encoded by TAT2.
- H+ [cytoplasm] + L-cysteine [cytoplasm] + 1.47706 prot_pool [cytoplasm] => H+ [extracellular] + L-cysteine [extracellular]. L-cystine transport (reversible), encoded by TAT2.
- H+ [vacuole] + L-glutamine [cytoplasm] + 1.47575 prot_pool [cytoplasm] => H+ [cytoplasm] + L-glutamine [vacuole]. L-glutamine transport, encoded by AVT1.
- H+ [vacuole] + L-glutamine [vacuole] + 1.70413 prot_pool [cytoplasm] => H+ [cytoplasm] + L-glutamine [cytoplasm]. L-glutamine transport, encoded by AVT3.
- H+ [cytoplasm] + L-glutamine [cytoplasm] + 1.57342 prot_pool [cytoplasm] => H+ [extracellular] + L-glutamine [extracellular]. L-glutamine transport (reversible), encoded by AGP1.
- H+ [extracellular] + L-glutamine [extracellular] + 1.57342 prot_pool [cytoplasm] => H+ [cytoplasm] + L-glutamine [cytoplasm]. L-glutamine transport, encoded by AGP1.
- H+ [cytoplasm] + L-glutamine [cytoplasm] + 1.6621 prot_pool [cytoplasm] => H+ [extracellular] + L-glutamine [extracellular]. L-glutamine transport (reversible), encoded by GNP1.
- H+ [extracellular] + L-glutamine [extracellular] + 1.6621 prot_pool [cytoplasm] => H+ [cytoplasm] + L-glutamine [cytoplasm]. L-glutamine transport, encoded by GNP1.
- H+ [cytoplasm] + L-glutamine [cytoplasm] + 1.48275 prot_pool [cytoplasm] => H+ [extracellular] + L-glutamine [extracellular]. L-glutamine transport (reversible), encoded by GAP1.
- H+ [extracellular] + L-glutamine [extracellular] + 1.48275 prot_pool [cytoplasm] => H+ [cytoplasm] + L-glutamine [cytoplasm]. L-glutamine transport, encoded by GAP1.
- H+ [cytoplasm] + L-glutamine [cytoplasm] + 1.53787 prot_pool [cytoplasm] => H+ [extracellular] + L-glutamine [extracellular]. L-glutamine transport (reversible), encoded by DIP5.
- H+ [extracellular] + L-glutamine [extracellular] + 1.53787 prot_pool [cytoplasm] => H+ [cytoplasm] + L-glutamine [cytoplasm]. L-glutamine transport, encoded by DIP5.
- L-glutamine [cytoplasm] => L-glutamine [nucleus]. L-glutamine transport, no gene assigned.
- L-glutamine [nucleus] => L-glutamine [cytoplasm]. L-glutamine transport (reversible), no gene assigned.
- L-glutamine [cytoplasm] => L-glutamine [mitochondrion]. L-glutamine transport, no gene assigned.
- L-glutamine [mitochondrion] => L-glutamine [cytoplasm]. L-glutamine transport (reversible), no gene assigned.
- H+ [vacuole] + L-glutamine [vacuole] + 1.80727 prot_pool [cytoplasm] => H+ [cytoplasm] + L-glutamine [cytoplasm]. L-glutamine transport, encoded by AVT4.
- H+ [vacuole] + L-histidine [cytoplasm] + 0.787556 prot_pool [cytoplasm] => H+ [cytoplasm] + L-histidine [vacuole]. L-histidine transport, vacuolar, encoded by YPQ1.
- L-histidine [vacuole] + 0.756481 prot_pool [cytoplasm] => L-histidine [cytoplasm]. Probable vacuolar amino acid transporter YPQ3 (PQ-loop repeat-containing protein 3) (Protein RTC2) (Restriction of telomere capping protein 2), encoded by RTC2.
- H+ [vacuole] + L-histidine [cytoplasm] + 1.16705 prot_pool [cytoplasm] => H+ [cytoplasm] + L-histidine [vacuole]. L-histidine transport, vacuolar, encoded by VBA2.
- L-histidine [vacuole] + 0.794467 prot_pool [cytoplasm] => L-histidine [cytoplasm]. Probable vacuolar amino acid transporter YPQ3 (PQ-loop repeat-containing protein 3) (Protein RTC2) (Restriction of telomere capping protein 2), encoded by YPQ2.
- H+ [vacuole] + L-histidine [cytoplasm] + 1.13426 prot_pool [cytoplasm] => H+ [cytoplasm] + L-histidine [vacuole]. L-histidine transport, vacuolar, encoded by VBA3.
- H+ [vacuole] + L-histidine [cytoplasm] + 1.41463 prot_pool [cytoplasm] => H+ [cytoplasm] + L-histidine [vacuole]. L-histidine transport, vacuolar, encoded by VBA1.
- H+ [cytoplasm] + L-histidine [cytoplasm] + 1.5528 prot_pool [cytoplasm] => H+ [extracellular] + L-histidine [extracellular]. L-histidine transport (reversible), encoded by TAT1.
- H+ [extracellular] + L-histidine [extracellular] + 1.5528 prot_pool [cytoplasm] => H+ [cytoplasm] + L-histidine [cytoplasm]. L-histidine transport, encoded by TAT1.
- H+ [cytoplasm] + L-histidine [cytoplasm] + 1.49065 prot_pool [cytoplasm] => H+ [extracellular] + L-histidine [extracellular]. L-histidine transport (reversible), encoded by HIP1.
- H+ [extracellular] + L-histidine [extracellular] + 1.49065 prot_pool [cytoplasm] => H+ [cytoplasm] + L-histidine [cytoplasm]. L-histidine transport, encoded by HIP1.
- H+ [cytoplasm] + L-histidine [cytoplasm] + 1.48275 prot_pool [cytoplasm] => H+ [extracellular] + L-histidine [extracellular]. L-histidine transport (reversible), encoded by GAP1.
- H+ [extracellular] + L-histidine [extracellular] + 1.48275 prot_pool [cytoplasm] => H+ [cytoplasm] + L-histidine [cytoplasm]. L-histidine transport, encoded by GAP1.
- L-histidine [cytoplasm] + 0.756481 prot_pool [cytoplasm] => L-histidine [mitochondrion]. L-histidine transport, mitochondrial, encoded by RTC2.
- L-histidine [cytoplasm] + 0.756481 prot_pool [cytoplasm] => L-histidine [vacuole]. Probable vacuolar amino acid transporter YPQ3 (PQ-loop repeat-containing protein 3) (Protein RTC2) (Restriction of telomere capping protein 2) (reversible), encoded by RTC2.
- L-histidine [cytoplasm] + 0.794467 prot_pool [cytoplasm] => L-histidine [vacuole]. Probable vacuolar amino acid transporter YPQ3 (PQ-loop repeat-containing protein 3) (Protein RTC2) (Restriction of telomere capping protein 2) (reversible), encoded by YPQ2.
- H+ [vacuole] + L-lysine [cytoplasm] + 0.787556 prot_pool [cytoplasm] => H+ [cytoplasm] + L-lysine [vacuole]. L-lysine transport, encoded by YPQ1.
- L-lysine [vacuole] + 0.756481 prot_pool [cytoplasm] => L-lysine [cytoplasm]. Probable vacuolar amino acid transporter YPQ3 (PQ-loop repeat-containing protein 3) (Protein RTC2) (Restriction of telomere capping protein 2), encoded by RTC2.
- H+ [vacuole] + L-lysine [cytoplasm] + 1.16705 prot_pool [cytoplasm] => H+ [cytoplasm] + L-lysine [vacuole]. L-lysine transport, encoded by VBA2.
- L-lysine [vacuole] + 0.794467 prot_pool [cytoplasm] => L-lysine [cytoplasm]. Probable vacuolar amino acid transporter YPQ3 (PQ-loop repeat-containing protein 3) (Protein RTC2) (Restriction of telomere capping protein 2), encoded by YPQ2.
- H+ [vacuole] + L-lysine [cytoplasm] + 1.13426 prot_pool [cytoplasm] => H+ [cytoplasm] + L-lysine [vacuole]. L-lysine transport, encoded by VBA3.
- H+ [vacuole] + L-lysine [cytoplasm] + 1.41463 prot_pool [cytoplasm] => H+ [cytoplasm] + L-lysine [vacuole]. L-lysine transport, encoded by VBA1.
- H+ [cytoplasm] + L-lysine [cytoplasm] + 1.48275 prot_pool [cytoplasm] => H+ [extracellular] + L-lysine [extracellular]. L-lysine transport (reversible), encoded by GAP1.
- H+ [extracellular] + L-lysine [extracellular] + 1.48275 prot_pool [cytoplasm] => H+ [cytoplasm] + L-lysine [cytoplasm]. L-lysine transport, encoded by GAP1.
- H+ [cytoplasm] + L-lysine [cytoplasm] + 1.53771 prot_pool [cytoplasm] => H+ [extracellular] + L-lysine [extracellular]. L-lysine transport (reversible), encoded by LYP1.
- H+ [extracellular] + L-lysine [extracellular] + 1.53771 prot_pool [cytoplasm] => H+ [cytoplasm] + L-lysine [cytoplasm]. L-lysine transport, encoded by LYP1.
- L-lysine [cytoplasm] + 0.756481 prot_pool [cytoplasm] => L-lysine [mitochondrion]. lysine transport, encoded by RTC2.
- L-lysine [cytoplasm] + 0.756481 prot_pool [cytoplasm] => L-lysine [vacuole]. Probable vacuolar amino acid transporter YPQ3 (PQ-loop repeat-containing protein 3) (Protein RTC2) (Restriction of telomere capping protein 2) (reversible), encoded by RTC2.
- L-lysine [cytoplasm] + 0.794467 prot_pool [cytoplasm] => L-lysine [vacuole]. Probable vacuolar amino acid transporter YPQ3 (PQ-loop repeat-containing protein 3) (Protein RTC2) (Restriction of telomere capping protein 2) (reversible), encoded by YPQ2.
- H+ [extracellular] + L-phenylalanine [extracellular] + 1.53047 prot_pool [cytoplasm] => H+ [cytoplasm] + L-phenylalanine [cytoplasm]. L-phenylalanine transport, encoded by BAP2.
- H+ [cytoplasm] + L-phenylalanine [cytoplasm] + 1.53047 prot_pool [cytoplasm] => H+ [extracellular] + L-phenylalanine [extracellular]. L-phenylalanine transport (reversible), encoded by BAP2.
- H+ [extracellular] + L-phenylalanine [extracellular] + 1.57342 prot_pool [cytoplasm] => H+ [cytoplasm] + L-phenylalanine [cytoplasm]. L-phenylalanine transport, encoded by AGP1.
- H+ [cytoplasm] + L-phenylalanine [cytoplasm] + 1.57342 prot_pool [cytoplasm] => H+ [extracellular] + L-phenylalanine [extracellular]. L-phenylalanine transport (reversible), encoded by AGP1.
- H+ [extracellular] + L-phenylalanine [extracellular] + 1.52134 prot_pool [cytoplasm] => H+ [cytoplasm] + L-phenylalanine [cytoplasm]. L-phenylalanine transport, encoded by BAP3.
- H+ [cytoplasm] + L-phenylalanine [cytoplasm] + 1.52134 prot_pool [cytoplasm] => H+ [extracellular] + L-phenylalanine [extracellular]. L-phenylalanine transport (reversible), encoded by BAP3.
- H+ [extracellular] + L-phenylalanine [extracellular] + 1.48275 prot_pool [cytoplasm] => H+ [cytoplasm] + L-phenylalanine [cytoplasm]. L-phenylalanine transport, encoded by GAP1.
- H+ [cytoplasm] + L-phenylalanine [cytoplasm] + 1.48275 prot_pool [cytoplasm] => H+ [extracellular] + L-phenylalanine [extracellular]. L-phenylalanine transport (reversible), encoded by GAP1.
- H+ [extracellular] + L-phenylalanine [extracellular] + 1.47706 prot_pool [cytoplasm] => H+ [cytoplasm] + L-phenylalanine [cytoplasm]. L-phenylalanine transport, encoded by TAT2.
- H+ [cytoplasm] + L-phenylalanine [cytoplasm] + 1.47706 prot_pool [cytoplasm] => H+ [extracellular] + L-phenylalanine [extracellular]. L-phenylalanine transport (reversible), encoded by TAT2.
- L-phenylalanine [cytoplasm] => L-phenylalanine [mitochondrion]. phenylalanine transport, no gene assigned.
- H+ [extracellular] + L-proline [extracellular] + 1.48275 prot_pool [cytoplasm] => H+ [cytoplasm] + L-proline [cytoplasm]. L-proline transport, encoded by GAP1.
- H+ [cytoplasm] + L-proline [cytoplasm] + 1.48275 prot_pool [cytoplasm] => H+ [extracellular] + L-proline [extracellular]. L-proline transport (reversible), encoded by GAP1.
- H+ [extracellular] + L-proline [extracellular] + 1.55348 prot_pool [cytoplasm] => H+ [cytoplasm] + L-proline [cytoplasm]. L-proline transport, encoded by PUT4.
- H+ [cytoplasm] + L-proline [cytoplasm] + 1.55348 prot_pool [cytoplasm] => H+ [extracellular] + L-proline [extracellular]. L-proline transport (reversible), encoded by PUT4.
- L-proline [cytoplasm] => L-proline [mitochondrion]. L-proline transport, no gene assigned.
- L-proline [mitochondrion] => L-proline [cytoplasm]. L-proline transport (reversible), no gene assigned.
- ATP [mitochondrion] + L-proline [mitochondrion] + tRNA(Pro) [mitochondrion] + 3.26786 prot_pool [cytoplasm] => AMP [mitochondrion] + diphosphate [mitochondrion] + Pro-tRNA(Pro) [mitochondrion]. L-proline:tRNA(Pro) ligase (AMP-forming) (EC 6.1.1.15), encoded by AIM10.
- H+ [extracellular] + L-threonine [extracellular] + 1.57342 prot_pool [cytoplasm] => H+ [cytoplasm] + L-threonine [cytoplasm]. L-threonine transport, encoded by AGP1.
- H+ [cytoplasm] + L-threonine [cytoplasm] + 1.57342 prot_pool [cytoplasm] => H+ [extracellular] + L-threonine [extracellular]. L-threonine transport (reversible), encoded by AGP1.
- H+ [extracellular] + L-threonine [extracellular] + 1.6621 prot_pool [cytoplasm] => H+ [cytoplasm] + L-threonine [cytoplasm]. L-threonine transport, encoded by GNP1.
- H+ [cytoplasm] + L-threonine [cytoplasm] + 1.6621 prot_pool [cytoplasm] => H+ [extracellular] + L-threonine [extracellular]. L-threonine transport (reversible), encoded by GNP1.
- H+ [extracellular] + L-threonine [extracellular] + 1.48275 prot_pool [cytoplasm] => H+ [cytoplasm] + L-threonine [cytoplasm]. L-threonine transport, encoded by GAP1.
- H+ [cytoplasm] + L-threonine [cytoplasm] + 1.48275 prot_pool [cytoplasm] => H+ [extracellular] + L-threonine [extracellular]. L-threonine transport (reversible), encoded by GAP1.
- L-threonine [cytoplasm] + 1.6621 prot_pool [cytoplasm] => L-threonine [mitochondrion]. threonine transport, encoded by GNP1.
- L-threonine [cytoplasm] => L-threonine [vacuole]. L-threonine transport, vacuoluar, no gene assigned.
- L-threonine [vacuole] => L-threonine [cytoplasm]. L-threonine transport, vacuoluar (reversible), no gene assigned.
- H+ [extracellular] + L-tryptophan [extracellular] + 1.53047 prot_pool [cytoplasm] => H+ [cytoplasm] + L-tryptophan [cytoplasm]. L-tryptophan transport, encoded by BAP2.
- H+ [cytoplasm] + L-tryptophan [cytoplasm] + 1.53047 prot_pool [cytoplasm] => H+ [extracellular] + L-tryptophan [extracellular]. L-tryptophan transport (reversible), encoded by BAP2.
- H+ [extracellular] + L-tryptophan [extracellular] + 1.5528 prot_pool [cytoplasm] => H+ [cytoplasm] + L-tryptophan [cytoplasm]. L-tryptophan transport, encoded by TAT1.
- H+ [cytoplasm] + L-tryptophan [cytoplasm] + 1.5528 prot_pool [cytoplasm] => H+ [extracellular] + L-tryptophan [extracellular]. L-tryptophan transport (reversible), encoded by TAT1.
- H+ [extracellular] + L-tryptophan [extracellular] + 1.52134 prot_pool [cytoplasm] => H+ [cytoplasm] + L-tryptophan [cytoplasm]. L-tryptophan transport, encoded by BAP3.
- H+ [cytoplasm] + L-tryptophan [cytoplasm] + 1.52134 prot_pool [cytoplasm] => H+ [extracellular] + L-tryptophan [extracellular]. L-tryptophan transport (reversible), encoded by BAP3.
- H+ [extracellular] + L-tryptophan [extracellular] + 1.48275 prot_pool [cytoplasm] => H+ [cytoplasm] + L-tryptophan [cytoplasm]. L-tryptophan transport, encoded by GAP1.
- H+ [cytoplasm] + L-tryptophan [cytoplasm] + 1.48275 prot_pool [cytoplasm] => H+ [extracellular] + L-tryptophan [extracellular]. L-tryptophan transport (reversible), encoded by GAP1.
- H+ [extracellular] + L-tryptophan [extracellular] + 1.47706 prot_pool [cytoplasm] => H+ [cytoplasm] + L-tryptophan [cytoplasm]. L-tryptophan transport, encoded by TAT2.
- H+ [cytoplasm] + L-tryptophan [cytoplasm] + 1.47706 prot_pool [cytoplasm] => H+ [extracellular] + L-tryptophan [extracellular]. L-tryptophan transport (reversible), encoded by TAT2.
- L-tryptophan [cytoplasm] => L-tryptophan [mitochondrion]. tryptophan transport, no gene assigned.
- nicotinate [extracellular] + 1.35806 prot_pool [cytoplasm] => nicotinate [cytoplasm]. nicotinate transport, encoded by TNA1.
- nicotinate [cytoplasm] + 1.35806 prot_pool [cytoplasm] => nicotinate [extracellular]. nicotinate transport (reversible), encoded by TNA1.
- H+ [cytoplasm] + nicotinate [cytoplasm] => H+ [mitochondrion] + nicotinate [mitochondrion]. nicotinate transport, no gene assigned.
- H+ [mitochondrion] + nicotinate [mitochondrion] => H+ [cytoplasm] + nicotinate [cytoplasm]. nicotinate transport (reversible), no gene assigned.
- (R)-pantothenate [extracellular] + H+ [extracellular] + 1.31563 prot_pool [cytoplasm] => (R)-pantothenate [cytoplasm] + H+ [cytoplasm]. pantothenate transport, encoded by FEN2.
- (R)-pantothenate [cytoplasm] + H+ [cytoplasm] + 1.31563 prot_pool [cytoplasm] => (R)-pantothenate [extracellular] + H+ [extracellular]. pantothenate transport (reversible), encoded by FEN2.
- pentaprenyl diphosphate [cytoplasm] => pentaprenyl diphosphate [mitochondrion]. pentaprenyl diphosphate transport, no gene assigned.
- pentaprenyl diphosphate [mitochondrion] => pentaprenyl diphosphate [cytoplasm]. pentaprenyl diphosphate transport (reversible), no gene assigned.
- H+ [extracellular] + potassium [extracellular] + 1.58419 prot_pool [cytoplasm] => H+ [cytoplasm] + potassium [cytoplasm]. potassium transport, encoded by NHX1.
- H+ [cytoplasm] + potassium [cytoplasm] + 1.58419 prot_pool [cytoplasm] => H+ [extracellular] + potassium [extracellular]. potassium transport (reversible), encoded by NHX1.
- H+ [extracellular] + potassium [extracellular] + 3.18593 prot_pool [cytoplasm] => H+ [cytoplasm] + potassium [cytoplasm]. potassium transport, encoded by TRK1.
- H+ [cytoplasm] + potassium [cytoplasm] + 3.18593 prot_pool [cytoplasm] => H+ [extracellular] + potassium [extracellular]. potassium transport (reversible), encoded by TRK1.
- potassium [cytoplasm] + sodium [cytoplasm] + chloride [cytoplasm] + 0.198716 prot_pool [cytoplasm] => sodium [vacuole] + potassium [vacuole] + chloride [vacuole]. Vacuolar cation-chloride cotransporter 1 (Vacuolar homolog of CCC family protein 1) (reversible) (EC 3.6.3.7), encoded by VHC1.
- sodium [vacuole] + potassium [vacuole] + chloride [vacuole] + 0.198716 prot_pool [cytoplasm] => potassium [cytoplasm] + sodium [cytoplasm] + chloride [cytoplasm]. Vacuolar cation-chloride cotransporter 1 (Vacuolar homolog of CCC family protein 1) (EC 3.6.3.7), encoded by VHC1.
- chloride [cytoplasm] + 1.97814 prot_pool [cytoplasm] => chloride [Golgi]. Anion/proton exchange transporter GEF1 (CLC protein GEF1) (ClC-A) (ClC-Y1) (Voltage-gated chloride channel) [Cleaved into: GEF1 N-terminal; GEF1 C-terminal] (reversible), encoded by GEF1.
- chloride [Golgi] + 1.97814 prot_pool [cytoplasm] => chloride [cytoplasm]. Anion/proton exchange transporter GEF1 (CLC protein GEF1) (ClC-A) (ClC-Y1) (Voltage-gated chloride channel) [Cleaved into: GEF1 N-terminal; GEF1 C-terminal], encoded by GEF1.
- chloride [cytoplasm] + 1.46856 prot_pool [cytoplasm] => chloride [extracellular]. chloride transport (reversible), encoded by BOR1.
- chloride [extracellular] + 1.46856 prot_pool [cytoplasm] => chloride [cytoplasm]. chloride transport, encoded by BOR1.
- putrescine [cytoplasm] + 1.56375 prot_pool [cytoplasm] => putrescine [extracellular]. putrescine excretion, encoded by TPO5. Closed in the default model.
- H+ [cytoplasm] + putrescine [extracellular] + 1.45149 prot_pool [cytoplasm] => H+ [extracellular] + putrescine [cytoplasm]. putrescine transport, encoded by TPO1.
- H+ [extracellular] + putrescine [cytoplasm] + 1.45149 prot_pool [cytoplasm] => H+ [cytoplasm] + putrescine [extracellular]. putrescine transport (reversible), encoded by TPO1.
- H+ [cytoplasm] + putrescine [extracellular] + 1.65364 prot_pool [cytoplasm] => H+ [extracellular] + putrescine [cytoplasm]. putrescine transport, encoded by TPO4.
- H+ [extracellular] + putrescine [cytoplasm] + 1.65364 prot_pool [cytoplasm] => H+ [cytoplasm] + putrescine [extracellular]. putrescine transport (reversible), encoded by TPO4.
- H+ [vacuole] + putrescine [cytoplasm] + 1.45149 prot_pool [cytoplasm] => H+ [cytoplasm] + putrescine [vacuole]. putrescine transport, encoded by TPO1.
- H+ [cytoplasm] + putrescine [vacuole] + 1.45149 prot_pool [cytoplasm] => H+ [vacuole] + putrescine [cytoplasm]. putrescine transport (reversible), encoded by TPO1.
- H+ [vacuole] + putrescine [cytoplasm] + 1.65364 prot_pool [cytoplasm] => H+ [cytoplasm] + putrescine [vacuole]. putrescine transport, encoded by TPO4.
- H+ [cytoplasm] + putrescine [vacuole] + 1.65364 prot_pool [cytoplasm] => H+ [vacuole] + putrescine [cytoplasm]. putrescine transport (reversible), encoded by TPO4.
- H+ [extracellular] + pyridoxine [extracellular] + 1.45768 prot_pool [cytoplasm] => H+ [cytoplasm] + pyridoxine [cytoplasm]. pyridoxine symport, encoded by TPN1.
- H+ [cytoplasm] + pyridoxine [cytoplasm] + 1.45768 prot_pool [cytoplasm] => H+ [extracellular] + pyridoxine [extracellular]. pyridoxine symport (reversible), encoded by TPN1.
- spermidine [cytoplasm] + 1.56375 prot_pool [cytoplasm] => spermidine [extracellular]. spermidine excretion, encoded by TPO5. Closed in the default model.
- H+ [cytoplasm] + spermidine [extracellular] + 1.51902 prot_pool [cytoplasm] => H+ [extracellular] + spermidine [cytoplasm]. spermidine transport, encoded by AGP2.